RNA degradation - Clostridium botulinum E3
KEGG pathway cbt03018
Organism: Clostridium botulinum E3 (Prokaryotes > Bacteria > Clostridia > Clostridium)
Projected from a reference pathway through KEGG orthologs, so not all of it need apply to this organism.
Class: Genetic Information Processing > Folding, sorting and degradation

The correct processing, quality control and turnover of cellular RNA molecules are critical to many aspects in the expression of genetic information. In eukaryotes, two major pathways of mRNA decay exist and both pathways are initiated by poly(A) shortening of the mRNA. In the 5' to 3' pathway, this is followed by decapping which then permits the 5' to 3' exonucleolytic degradation of transcripts. In the 3' to 5' pathway, the exosome, a large multisubunit complex, plays a key role. The exosome exists in archaeal cells, too. In bacteria, endoribonuclease E, a key enzyme involved in RNA decay and processing, organizes a protein complex called degradosome. RNase E or R interacts with the phosphate-dependent exoribonuclease polynucleotide phosphorylase, DEAD-box helicases, and additional factors in the RNA-degrading complex.

Genes
  eno (CLH_2806): phosphopyruvate hydratase [K01689; EC 4.2.1.11]
  pnpA (CLH_1230): polyribonucleotide nucleotidyltransferase [K00962; EC 2.7.7.8]
  rhlE (CLH_3339): ATP-dependent RNA helicase RhlE [K11927; EC 5.6.2.7]
  rnr (CLH_2803): ribonuclease R [K12573; EC 3.1.13.1]
  dbpA (CLH_1287): ATP-dependent RNA helicase DbpA [K05592; EC 5.6.2.7]
  CLH_1397: cold-shock deAd box protein a [K05592; EC 5.6.2.7]
  CLH_3258: ATP-dependent RNA helicase DbpA [K05592; EC 5.6.2.7]
  recQ (CLH_2071): ATP-dependent DNA helicase RecQ [K03654; EC 5.6.2.4]
  recQ (CLH_2841): ATP-dependent DNA helicase RecQ [K03654; EC 5.6.2.4]
  rho (CLH_0469): transcription termination factor Rho [K03628]
  CLH_1239: conserved hypothetical protein [K18682; EC 3.1.-.-]
  CLH_1130: RNA-metabolising metallo-beta-lactamase family protein [K12574; EC 3.1.-.-]
  CLH_1503: metallo-beta-lactamase superfamily protein [K12574; EC 3.1.-.-]
  pfkA (CLH_3087): 6-phosphofructokinase [K00850; EC 2.7.1.11]
  dnaK (CLH_0858): chaperone protein DnaK [K04043]
  groL (CLH_0374): chaperonin GroL [K04077; EC 5.6.1.7]
  hfq (CLH_1691): RNA chaperone Hfq [K03666]
  CLH_1286: ATP-dependent RNA helicase
